# Carbapenem biosynthesis - Acidithiobacillus sp. M4-SHS-6
KEGG pathway acms00332
Organism: Acidithiobacillus sp. M4-SHS-6 (Prokaryotes > Bacteria > other Pseudomonadota > Acidithiobacillus)
Genes are placed on KEGG's reference pathway by orthology. The organism may not use every step.
Only part of this genome's gene assignments is listed here.
Class: Metabolism > Biosynthesis of other secondary metabolites

Reactions
L-Glutamate => L-Glutamyl 5-phosphate. ATP + L-Glutamate <=> ADP + L-Glutamyl 5-phosphate (R00239, EC 2.7.2.11). Catalysed by glutamate 5-kinase: proB (ACJU26_10485), proB (ACJU26_14345).
